One subsystem of Generated by homology with MetaCyc database (JunGeng/Microbiota-D3), a genome-scale metabolic model of Clostridium sp. HGF2: 3 reactions and 5 genes.

- guanosine + phosphate ⇌ guanine + alpha-D-ribose-1-phosphate in the system. guanosine phosphorylase (EC 2.4.2.15, 2.4.2.1), encoded by WP_008818827.1 or WP_009588029.1.
- phosphate + uridine ⇌ alpha-D-ribose-1-phosphate + uracil in the system. uridine phosphorylase (EC 2.4.2.2, 2.4.2.3), encoded by WP_009269154.1 or WP_009587609.1.
- ATP + cytidine → ADP + CMP + H+ in the system. cytidine kinase (EC 2.7.1.213), encoded by WP_009270296.1.

Genes: WP_008818827.1, WP_009588029.1, WP_009270296.1, WP_009269154.1, WP_009587609.1

Subsystem: nucleoside and nucleotide degradation (archaea)